A KEGG organism pathway
Organism: Erwinia sp. LJJL01 (Prokaryotes > Bacteria > Enterobacteria > Erwinia)
Projected from a reference pathway through KEGG orthologs, so not all of it need apply to this organism.
Only part of this genome's gene assignments is listed here.

[Genes]
- polA (ACLI4M_09845): DNA polymerase I [K02335; EC 2.7.7.7]

This pathway is Nucleotide excision repair - Erwinia sp. LJJL01.
KEGG pathway erwl03420
Class: Genetic Information Processing > Replication and repair
